Cardiolipin Biosynthesis CL(16:0/17:0/18:0/i-18:0) (SMP0301827)

Organism: Mus musculus
Category: Metabolite Pathway / Metabolic

Description
Cardiolipin (CL) is an important component of the inner mitochondrial membrane where it constitutes about 20% of the total lipid composition. It is essential for the optimal function of numerous enzymes that are involved in mitochondrial energy metabolism (Wikipedia). Cardiolipin biosynthesis occurs mainly in the mitochondria, but there also exists an alternative synthesis route for CDP-diacylglycerol that takes place in the endoplasmic reticulum. This second route may supplement this pathway. All membrane-localized enzymes are coloured dark green in the image. First, dihydroxyacetone phosphate (or glycerone phosphate) from glycolysis is used by the cytosolic enzyme glycerol-3-phosphate dehydrogenase [NAD(+)] to synthesize sn-glycerol 3-phosphate. Second, the mitochondrial outer membrane enzyme glycerol-3-phosphate acyltransferase esterifies an acyl-group to the sn-1 position of sn-glycerol 3-phosphate to form 1-acyl-sn-glycerol 3-phosphate (lysophosphatidic acid or LPA). Third, the enzyme 1-acyl-sn-glycerol-3-phosphate acyltransferase converts LPA into phosphatidic acid (PA or 1,2-diacyl-sn-glycerol 3-phosphate) by esterifying an acyl-group to the sn-2 position of the glycerol backbone. PA is then transferred to the inner mitochondrial membrane to continue cardiolipin synthesis. Fourth, magnesium-dependent phosphatidate cytidylyltransferase catalyzes the conversion of PA into CDP-diacylglycerol. Fifth, CDP-diacylglycerol--glycerol-3-phosphate 3-phosphatidyltransferase synthesizes phosphatidylglycerophosphate (PGP). Sixth, phosphatidylglycerophosphatase and protein-tyrosine phosphatase dephosphorylates PGP to form phosphatidylglycerol (PG). Last, cardiolipin synthase catalyzes the synthesis of cardiolipin by transferring a phosphatidyl group from a second CDP-diacylglycerol to PG. It requires a divalent metal cation cofactor.

References
PMID 3027100, PMID 3755721, PMID 3015943, PMID 1721057, PMID 16682971, PMID 16141072